1950400.0 (lanl/friendlyNets): biotin biosynthesis I
Organism: Bacteroidales bacterium UBA1232
3 reactions and 3 genes.
The model file names no subsystems; reactions are grouped by the subsystem or pathway that their identifiers have in BiGG, VMH, KEGG or MetaCyc, so a group may be only a fragment of its pathway.

- 3-hydroxypimeloyl-ACP-methyl-esters → Enoylpimeloyl-ACP-methyl-esters + H2O in the cytosol. RXN-11481 (EC 4.2.1.59), encoded by MDA3822730.1 or MDA3821339.1.
- Malonyl-acp-methyl-ester + Malonyl-acyl-carrierprotein- ⇌ 3-Ketoglutaryl-ACP-methyl-ester + CO2 + ACP in the cytosol. 3-oxo-glutaryl-[acp] methyl ester synthase, encoded by MDA3823424.1.
- 3-Hydroxyglutaryl-ACP-methyl-ester → Enoylglutaryl-ACP-methyl-esters + H2O in the cytosol. RXN-11477 (EC 4.2.1.59), encoded by MDA3822730.1 or MDA3821339.1.

Genes: MDA3822730.1, MDA3821339.1, MDA3823424.1